Pentose and glucuronate interconversions in Butyrivibrio fibrisolvens 16/4
Subsystem of AGORA 1.03 Butyrivibrio fibrisolvens 16/4, a genome-scale metabolic model of Butyrivibrio fibrisolvens 16/4. It holds 12 reactions and 13 genes.

1. L-arabinitol:NADP oxidoreductase
   L-arabinitol + NADP+ <-> L-arabinose + H+ + NADPH  (cytosol)
   Genes: 657324.3.peg.2074

2. L-arabinose isomerase, EC 5.3.1.4, 5.3.1.5
   L-arabinose <-> L-Ribulose  (cytosol)
   Genes: 657324.3.peg.651

3. glucuronate isomerase (D-glucuronate), EC 5.3.1.12
   D-glucuronate <-> D-Fructuronate  (cytosol)
   Genes: 657324.3.peg.2201

4. Mannonate oxidoreductase, EC 1.1.1.57
   D-Mannonate + NAD+ <-> D-Fructuronate + H+ + NADH  (cytosol)
   Genes: 657324.3.peg.2202

5. glucuronate isomerase (D-galacturonate), EC 5.3.1.12
   D-Galacturonate <-> D-Tagaturonate  (cytosol)
   Genes: 657324.3.peg.2201

6. D-mannonate hydrolyase, EC 4.2.1.8
   D-Mannonate -> 2-Dehydro-3-deoxy-D-gluconate + H2O  (cytosol)
   Genes: 657324.3.peg.2203

7. 2-dehydro-3-deoxygluconokinase, EC 2.7.1.178, 2.7.1.45
   2-Dehydro-3-deoxy-D-gluconate + ATP -> 2-Dehydro-3-deoxy-D-gluconate 6-phosphate + ADP + H+  (cytosol)
   Genes: 657324.3.peg.2200

8. L-ribulose-5-phosphate 3-epimerase
   L-Ribulose 5-phosphate <-> L-Xylulose 5-phosphate  (cytosol)
   Genes: 657324.3.peg.464 or 657324.3.peg.693

9. L-ribulose-phosphate 4-epimerase, EC 5.1.3.4
   L-Ribulose 5-phosphate <-> D-xylulose 5-phosphate(2-)  (cytosol)
   Genes: 657324.3.peg.655

10. Rhamnulokinase
   ATP + L-xylulose <-> ADP + H+ + L-Xylulose 1-phosphate  (cytosol)
   Genes: 657324.3.peg.943

11. UDPglucoseNAD+ oxidoreductase
   H2O + 2 NAD+ + UDPglucose <-> 3 H+ + 2 NADH + UDP-D-glucuronate  (cytosol)
   Genes: (657324.3.peg.2376 and 657324.3.peg.2377) or 657324.3.peg.2398

12. xylose isomerase, EC 5.3.1.5
   aldehydo-D-xylose <-> D-xylulose  (cytosol)

Genes: 657324.3.peg.2074, 657324.3.peg.651, 657324.3.peg.2200, 657324.3.peg.2201, 657324.3.peg.2202, 657324.3.peg.2203, 657324.3.peg.464, 657324.3.peg.693, 657324.3.peg.655, 657324.3.peg.943, 657324.3.peg.2376, 657324.3.peg.2377, 657324.3.peg.2398